GCA_001729785.1 (dienerlab/2026_strain_course): D-fructuronate degradation
Organism: an organism or community that the file does not name
7 reactions and 8 genes.

1. D-Mannonate:NAD+ 5-oxidoreductase (rxn01775_c0), EC 1.1.1.57
   NAD + D-Mannonate ⇌ H+ + NADH + D-Fructuronate  (cytosol)
   Genes: CP017183_1_2001 or CP017183_1_2898
   KEGG R02454; MetaNetX MNXR101389

2. D-mannonate hydro-lyase (rxn03885_c0), EC 4.2.1.8
   D-Mannonate → H2O + 2-keto-3-deoxygluconate  (cytosol)
   Genes: CP017183_1_1998 or CP017183_1_2897
   MetaNetX MNXR101679

3. ATP:2-dehydro-3-deoxy-D-gluconate 6-phosphotransferase (rxn01123_c0), EC 2.7.1.178, 2.7.1.45
   ATP + 2-keto-3-deoxygluconate → H+ + ADP + 2-Keto-3-deoxy-6-phosphogluconate  (cytosol)
   Genes: CP017183_1_217 or CP017183_1_4096
   MetaNetX MNXR97216

4. 2-dehydro-3-deoxy-D-gluconate-6-phosphate D-glyceraldehyde-3-phosphate-lyase (rxn03884_c0), EC 4.1.2.55, 4.1.2.14
   2-Keto-3-deoxy-6-phosphogluconate ⇌ Pyruvate + Glyceraldehyde3-phosphate  (cytosol)
   Genes: CP017183_1_2593 or CP017183_1_462
   KEGG R05605; MetaNetX MNXR97897

5. 2-dehydro-3-deoxy-D-galactonate-6-phosphate D-glyceraldehyde-3-phosphate-lyase (pyruvate-forming) (rxn00783_c0), EC 4.1.2.55, 4.1.2.14
   2-Dehydro-3-deoxy-D-galactonate 6-phosphate ⇌ Pyruvate + Glyceraldehyde3-phosphate  (cytosol)
   Genes: CP017183_1_2593 or CP017183_1_462
   KEGG R01064; MetaNetX MNXR97220

6. D-4-Hydroxy-2-oxoglutarate glyoxylate-lyase (rxn15044_c0), EC 4.1.2.55, 4.1.2.14
   (2R)-2-hydroxy-4-oxopentanedioate ⇌ Pyruvate + Glyoxalate  (cytosol)
   Genes: CP017183_1_2593 or CP017183_1_462

7. ATP:2-dehydro-3-deoxy-D-gluconate 6-phosphotransferase (rxn15220_c0), EC 2.7.1.178, 2.7.1.45
   ATP + 2-keto-3-deoxygluconate → H+ + ADP + 2-Dehydro-3-deoxy-D-galactonate 6-phosphate  (cytosol)
   Genes: CP017183_1_217 or CP017183_1_4096

Genes: CP017183_1_2593, CP017183_1_462, CP017183_1_217, CP017183_1_4096, CP017183_1_2001, CP017183_1_2898, CP017183_1_1998, CP017183_1_2897